NP_bin_8_pep (JianfengLiu1/Biohydrogen_GEMs_iMeta): Transport
Organism: an organism or community that the file does not name
42 reactions and 18 genes.
The model file names no subsystems; reactions are grouped by the subsystem or pathway that their identifiers have in BiGG, VMH, KEGG or MetaCyc, so a group may be only a fragment of its pathway.

1. 3  AMP transport inout via proton symport
   3 AMP [extracellular space] + H+ [extracellular space] → 3 AMP [cytosol] + H+ [cytosol]

2. 3  UMP transport in via proton symport
   3 UMP [extracellular space] + H+ [extracellular space] → 3 UMP [cytosol] + H+ [cytosol]

3. Methanethiol diffusion
   Methanethiol [extracellular space] ⇌ Methanethiol [cytosol]

4. COAt
   CoA [extracellular space] ⇌ CoA [cytosol]

5. Cobalt (Co+2) transport via diffusion (extracellular to cytoplasm)
   Co2+ [cytosol] ⇌ Co2+ [extracellular space]
   Genes: NP_bin_8_GM001081

6. Cys Gly transport in via symport
   Cys Gly [extracellular space] + H+ [extracellular space] → Cys Gly [cytosol] + H+ [cytosol]

7. Major Facilitator(MFS) TCDB:2.A.1.14.6
   Chloride [extracellular space] ⇌ Chloride [cytosol]

8. Copper transport via ABC system, EC 3.6.3.4
   ATP [cytosol] + Copper [extracellular space] + H2O [cytosol] → ADP [cytosol] + Copper [cytosol] + H+ [cytosol] + Phosphate [cytosol]

9. Dihydroxyacetone transport via facilitated diffusion
   Dihydroxyacetone [extracellular space] ⇌ Dihydroxyacetone [cytosol]

10. Iron (II) transport via ABC system
   ATP [cytosol] + Fe2+ [extracellular space] + H2O [cytosol] → ADP [cytosol] + Fe2+ [cytosol] + H+ [cytosol] + Phosphate [cytosol]
   Genes: NP_bin_8_GM000709 or NP_bin_8_GM001038

11. Iron (III) transport via ABC system, EC 3.6.3.30
   ATP [cytosol] + Iron (Fe3+) [extracellular space] + H2O [cytosol] → ADP [cytosol] + Iron (Fe3+) [cytosol] + H+ [cytosol] + Phosphate [cytosol]
   Genes: NP_bin_8_GM000710

12. FEexchange
   Iron (Fe3+) [extracellular space] ⇌ Iron (Fe3+) [cytosol]

13. Folate transport via proton simport
   Folate [extracellular space] + H+ [extracellular space] → Folate [cytosol] + H+ [cytosol]

14. D galactose transport in via proton symport
   D-Galactose [extracellular space] + H+ [extracellular space] → D-Galactose [cytosol] + H+ [cytosol]
   Genes: NP_bin_8_GM000575

15. H2s transport (diffusion)
   Hydrogen sulfide [cytosol] ⇌ Hydrogen sulfide [extracellular space]
   Genes: none (spontaneous)

16. L histidine reversible transport via proton symport
   H+ [extracellular space] + L-Histidine [extracellular space] → H+ [cytosol] + L-Histidine [cytosol]

17. L-isoleucine transport via ABC system
   ATP [cytosol] + H2O [cytosol] + L-Isoleucine [extracellular space] → ADP [cytosol] + H+ [cytosol] + L-Isoleucine [cytosol] + Phosphate [cytosol]

18. Potassium transport via uniport (facilitated diffusion)
   Potassium [extracellular space] ⇌ Potassium [cytosol]

19. L leucine reversible transport via proton symport
   H+ [extracellular space] + L-Leucine [extracellular space] → H+ [cytosol] + L-Leucine [cytosol]

20. Lipoate transport via proton symport
   H+ [extracellular space] + Lipoate [extracellular space] → H+ [cytosol] + Lipoate [cytosol]
   Genes: NP_bin_8_GM000314

21. L LACt3
   H+ [extracellular space] + L-Lactate [cytosol] → H+ [cytosol] + L-Lactate [extracellular space]

22. Maltose transport via ABC system, EC 3.6.3.19
   ATP [cytosol] + H2O [cytosol] + Maltose [extracellular space] → ADP [cytosol] + H+ [cytosol] + Maltose [cytosol] + Phosphate [cytosol]

23. D-methionine transport via ABC system
   ATP [cytosol] + H2O [cytosol] + D-Methionine [extracellular space] → ADP [cytosol] + H+ [cytosol] + D-Methionine [cytosol] + Phosphate [cytosol]
   Genes: NP_bin_8_GM001434

24. L methionine S oxide transport via ABC system
   ATP [cytosol] + H2O [cytosol] + L Methionine S oxide [extracellular space] → ADP [cytosol] + H+ [cytosol] + L Methionine S oxide [cytosol] + Phosphate [cytosol]
   Genes: NP_bin_8_GM001434

25. L-methionine transport via ABC system
   ATP [cytosol] + H2O [cytosol] + L-Methionine [extracellular space] → ADP [cytosol] + H+ [cytosol] + L-Methionine [cytosol] + Phosphate [cytosol]
   Genes: NP_bin_8_GM001434

26. Magnesium transport in/out via permease (no H+)
   Magnesium [cytosol] ⇌ Magnesium [extracellular space]
   Genes: NP_bin_8_GM001081

27. Manganese transport via ABC system, EC 3.6.3.35
   ATP [cytosol] + H2O [cytosol] + Manganese [extracellular space] → ADP [cytosol] + H+ [cytosol] + Manganese [cytosol] + Phosphate [cytosol]
   Genes: NP_bin_8_GM001414

28. NADH: quinone oxidoreductas, NQR-type
   4 H+ [cytosol] + Sodium [cytosol] + NADH [cytosol] + Ubiquinone-8 [cytosol] → 3 H+ [periplasm] + Sodium [periplasm] + NAD+ [cytosol] + Ubiquinol-8 [cytosol]
   Genes: NP_bin_8_GM000789 and NP_bin_8_GM001041 and NP_bin_8_GM001042 and NP_bin_8_GM001043

29. Inorganic diphosphatase (sodium translocation)
   H2O [cytosol] + Sodium [cytosol] + Diphosphate [cytosol] → H+ [cytosol] + Sodium [extracellular space] + 2 Phosphate [cytosol]
   Genes: NP_bin_8_GM001031

30. Propanoyl phosphate transport (transport mechanism unknown - evidence from biolog data)
   Propanoyl phosphate [extracellular space] ⇌ Propanoyl phosphate [cytosol]

31. Riboflavin transport in via proton symport
   H+ [extracellular space] + Riboflavin C17H20N4O6 [extracellular space] → H+ [cytosol] + Riboflavin C17H20N4O6 [cytosol]

32. Siderophore Mediated Iron Acquisition: Staphyloferrin B transport via ABC
   ATP [cytosol] + H2O [cytosol] + Iron bound extracellular staphyloferrin A [extracellular space] → ADP [cytosol] + Fe2+ [cytosol] + H+ [cytosol] + Phosphate [cytosol] + Staphyloferrin A [cytosol]
   Genes: NP_bin_8_GM000709

33. Siderophore Mediated Iron Acquisition: Staphyloferrin A export
   ATP [cytosol] + H2O [cytosol] + Staphyloferrin A [cytosol] → ADP [cytosol] + H+ [cytosol] + Phosphate [cytosol] + Staphyloferrin A [extracellular space]
   Genes: NP_bin_8_GM000709

34. Sulfate transport in via proton symport
   H+ [extracellular space] + Sulfate [extracellular space] → H+ [cytosol] + Sulfate [cytosol]
   Genes: NP_bin_8_GM000292

35. Spermidine transport via ABC system, EC 3.6.3.31
   ATP [cytosol] + H2O [cytosol] + Spermidine [extracellular space] → ADP [cytosol] + H+ [cytosol] + Phosphate [cytosol] + Spermidine [cytosol]
   Genes: NP_bin_8_GM000154 or NP_bin_8_GM000156

36. L valine reversible transport via proton symport
   H+ [extracellular space] + L-Valine [extracellular space] → H+ [cytosol] + L-Valine [cytosol]

37. ADD_xyl
   Diphosphate [extracellular space] + H+ [extracellular space] → Diphosphate [cytosol] + H+ [cytosol]

38. PIexchange
   Phosphate [extracellular space] ⇌ Phosphate [cytosol]

39. Acetoin transport via ABC system
   R Acetoin [extracellular space] + ATP [cytosol] + H2O [cytosol] → R Acetoin [cytosol] + ADP [cytosol] + H+ [cytosol] + Phosphate [cytosol]
   Genes: NP_bin_8_GM000002 or NP_bin_8_GM000513

40. Acetoin efflux  via ABC system
   R Acetoin [cytosol] + ATP [cytosol] + H2O [cytosol] → R Acetoin [extracellular space] + ADP [cytosol] + H+ [cytosol] + Phosphate [cytosol]
   Genes: NP_bin_8_GM000513

41. Nickel transport via ABC system, EC 3.6.3.24
   ATP [cytosol] + H2O [cytosol] + Nickel [extracellular space] → ADP [cytosol] + H+ [cytosol] + Nickel [cytosol] + Phosphate [cytosol]
   Genes: NP_bin_8_GM001434

42. Nickel transport in/out via permease(noH+)
   Nickel [cytosol] ⇌ Nickel [extracellular space]
   Genes: NP_bin_8_GM001081